Path2Models BMID000000141667: Taurine and hypotaurine metabolism
Organism: Dickeya dadantii (strain Ech586)
5 reactions and 10 genes.
The model assigns no subsystems; reactions are grouped by the KEGG pathway of their KEGG reaction, so a group may be only a fragment of its pathway. Arrows are two-way because the pipeline did not curate directions.

- CoA + acetyl phosphate(2-) <-> acetyl-CoA(4-) + phosphate in the intracellular. acetyl-CoA:phosphate acetyltransferase (EC 2.3.1.8), encoded by Dd586_2757 or MetaCyc_GHDW_2809_MONOMER.
- taurine + (5-L-Glutamyl)-peptide <-> a peptide + 5-Glutamyl-taurine in the intracellular. (5-L-glutamyl)-peptide:taurine 5-glutamyltransferase (EC 2.3.2.2), encoded by Dd586_2691 or Dd586_3270.
- acetyl phosphate(2-) + ADP <-> acetate + ATP in the intracellular. ATP:acetate phosphotransferase (EC 2.7.2.1, 2.7.2.15), encoded by Dd586_2756 or MetaCyc_GHDW_2808_MONOMER.
- H2O + NAD(+) + L-glutamate <-> H(+) + NADH(2-) + NH4(+) + 2-oxoglutarate in the intracellular. L-glutamate:NAD+ oxidoreductase (deaminating) (EC 1.4.1.2, 1.4.1.3, 1.4.1.4), encoded by Dd586_0308 or Dd586_0309 or Dd586_1627.
- H2O + L-alanine zwitterion + NAD(+) <-> H(+) + NADH(2-) + NH4(+) + pyruvate in the intracellular. L-Alanine:NAD+ oxidoreductase (deaminating) (EC 1.4.1.1), encoded by Dd586_2750.

Genes: Dd586_2757, MetaCyc_GHDW_2809_MONOMER, Dd586_2691, Dd586_3270, Dd586_2756, MetaCyc_GHDW_2808_MONOMER, Dd586_0308, Dd586_0309, Dd586_1627, Dd586_2750